methyl indole-3-acetate interconversion in an organism or community that the file does not name
Subsystem of bsubtilis (hollowjellyfish0405/GEM-Analysis-gapseq-AlphaGEM-Zebrafish), a genome-scale metabolic model of an organism or community that the file does not name. It holds 7 reactions and 3 genes.

1. Retinyl-palmitate palmitohydrolase, EC 3.1.1.1
   H2O + Retinol palmitate <=> H+ + Palmitate + Retinol  (cytosol)
   Genes: sp_O31452_O31452 or sp_O32232_O32232 or sp_P96688_P96688

2. cocaine benzoylhydrolase, EC 3.1.1.1
   H2O + Cocaine <=> H+ + Benzoate + Methyl ecgonine  (cytosol)
   Genes: sp_O31452_O31452 or sp_O32232_O32232 or sp_P96688_P96688

3. Lidocaine amidohydrolase, EC 3.1.1.1
   H2O + Lidocaine <=> H+ + 2,6-DMA + N,N-Diethylglycine  (cytosol)
   Genes: sp_O31452_O31452 or sp_O32232_O32232 or sp_P96688_P96688

4. Monoethylglycinexylidide amidohydrolase, EC 3.1.1.1
   H2O + Monoethylglycinexylidide <=> H+ + N-Ethylglycine + 2,6-DMA  (cytosol)
   Genes: sp_O31452_O31452 or sp_O32232_O32232 or sp_P96688_P96688

5. capecitabine hydrolase, EC 3.1.1.1
   H2O + Capecitabine => CO2 + 5'-Deoxy-5-fluorocytidine + 1-Pentanol  (cytosol)
   Genes: sp_O31452_O31452 or sp_O32232_O32232 or sp_P96688_P96688

6. rxn12028, EC 3.1.1.1
   H2O + Irinotecan <=> H+ + SN-38 + 1,4'-Bipiperidine-1'-carboxylic acid  (cytosol)
   Genes: sp_O31452_O31452 or sp_O32232_O32232 or sp_P96688_P96688

7. rxn12030, EC 3.1.1.1
   H2O + NPC <=> H+ + SN-38 + 4-Amino-1-piperidinecarboxylic acid  (cytosol)
   Genes: sp_O31452_O31452 or sp_O32232_O32232 or sp_P96688_P96688